Vitamin B12 metabolism in Streptococcus pneumoniae SP19 BS75
Subsystem of AGORA2 Streptococcus pneumoniae SP19 BS75, a genome-scale metabolic model of Streptococcus pneumoniae SP19 BS75, version 2.01. It holds 11 reactions and 1 gene.

1. adenosylcobyric acid synthase (glutamine-hydrolysing), EC 6.3.5.10
   Adenosyl cobyrinate diamide + 4 ATP + 4 L-glutamine + 4 H2O => adenosyl-cobyric acid + 4 ADP + 4 L-glutamate + 4 H+ + 4 phosphate  (cytosol)
   Genes: 406562.5.1882.peg

2. Cobinamide adenyltransferase, EC 2.5.1.17
   ATP + Cobinamide + H+ <=> Adenosyl cobinamide + triphosphate(5-)  (cytosol)

3. Adenosyl cobinamide kinase, EC 2.7.1.156
   Adenosyl cobinamide + ATP => Adenosyl cobinamide phosphate + ADP + H+  (cytosol)

4. Adenosyl cobinamide phosphate guanyltransferase, EC 2.7.1.156
   Adenosyl cobinamide phosphate + GTP + H+ => Adenosine-GDP-cobinamide + Diphosphate  (cytosol)

5. Adenosylcobalamin 5-phosphate synthase, EC 3.1.3.73
   Adenosine-GDP-cobinamide + N1-(alpha-D-ribosyl)-5,6-dimethylbenzimidazole => Adenosylcobalamin + GMP + H+  (cytosol)

6. Oxygen Independent coproporphyrinogen-III oxidase, EC 1.3.99.22
   2 S-Adenosyl-L-methionine + Coproporphyrinogen III => 2 CO2 + 2 5-Deoxyadenosine + 2 L-methionine + Protoporphyrinogen IX  (cytosol)

7. protoporphyrinogen oxidase (anaerobic), EC 1.3.3.4
   3 Fumarate + Protoporphyrinogen IX => Protoporphyrin + 3 Succinate  (cytosol)

8. alpha-ribazole 5-phosphate phosphatase, EC 3.1.3.-
   N1-(5-Phospho-alpha-D-ribosyl)-5,6-dimethylbenzimidazole + H2O => phosphate + N1-(alpha-D-ribosyl)-5,6-dimethylbenzimidazole  (cytosol)

9. uroporphyrinogen methyltransferase, EC 2.1.1.107
   2 S-Adenosyl-L-methionine + Uroporphyrinogen III => 2 S-Adenosyl-L-homocysteine + dihydrosirohydrochlorin + H+  (cytosol)

10. sirohydrochlorin dehydrogenase (NAD), EC 1.3.1.76, 2.1.1.107
   dihydrosirohydrochlorin + NAD+ => H+ + NADH + sirohydrochlorin  (cytosol)

11. sirohydrochlorin ferrochelatase, EC 2.1.1.107, 1.3.1.76, 4.99.1.4
   Fe2+ + sirohydrochlorin => 3 H+ + Siroheme  (cytosol)